Cardiolipin Biosynthesis CL(i-14:0/i-13:0/i-13:0/i-17:0) (SMP0062106, PW063058)

Organism: Homo sapiens
Category: Disease

Description
Cardiolipin (CL) is an important component of the inner mitochondrial membrane where it constitutes about 20% of the total lipid composition. It is essential for the optimal function of numerous enzymes that are involved in mitochondrial energy metabolism. (Wikipedia) Cardiolipin biosynthesis occurs mainly in the mitochondria, but there also exists an alternative synthesis route for CDP-diacylglycerol that takes place in the endoplasmic reticulum. This second route may supplement this pathway. All membrane-localized enzymes are coloured dark green in the image. First, dihydroxyacetone phosphate (or glycerone phosphate) from glycolysis is used by the cytosolic enzyme glycerol-3-phosphate dehydrogenase [NAD(+)] to synthesize sn-glycerol 3-phosphate. Second, the mitochondrial outer membrane enzyme glycerol-3-phosphate acyltransferase esterifies an acyl-group to the sn-1 position of sn-glycerol 3-phosphate to form 1-acyl-sn-glycerol 3-phosphate (lysophosphatidic acid or LPA). Third, the enzyme 1-acyl-sn-glycerol-3-phosphate acyltransferase converts LPA into phosphatidic acid (PA or 1,2-diacyl-sn-glycerol 3-phosphate) by esterifying an acyl-group to the sn-2 position of the glycerol backbone. PA is then transferred to the inner mitochondrial membrane to continue cardiolipin synthesis. Fourth, magnesium-dependent phosphatidate cytidylyltransferase catalyzes the conversion of PA into CDP-diacylglycerol. Fifth, CDP-diacylglycerol--glycerol-3-phosphate 3-phosphatidyltransferase synthesizes phosphatidylglycerophosphate (PGP). Sixth, phosphatidylglycerophosphatase and protein-tyrosine phosphatase dephosphorylates PGP to form phosphatidylglycerol (PG). Last, cardiolipin synthase catalyzes the synthesis of cardiolipin by transferring a phosphatidyl group from a second CDP-diacylglycerol to PG. It requires a divalent metal cation cofactor. Newly synthesized cardiolipins undergo remodeling, a process carried out by the enzyme tafazzin. A mutated tafazzin gene disrupts this post-synthetic remodeling and causes Barth syndrome (BTHS), an X-linked human disease (PMID: 16973164). BTHS patients seem to lack acyl specificity and consequently, many potential cardiolipin species can exist (PMID: 16226238).

Reactions
1. NADH + Dihydroxyacetone phosphate + Hydrogen Ion => NAD + Glycerol 3-phosphate; catalyst: Glycerol-3-phosphate dehydrogenase [NAD(+)], cytoplasmic (GPD1)
2. Isotetradecanoyl-CoA + Glycerol 3-phosphate => Coenzyme A + LPA(i-14:0/0:0); catalyst: Glycerol-3-phosphate acyltransferase 1, mitochondrial (GPAM)
3. LPA(i-14:0/0:0) + Isotridecanoyl-CoA => PA(i-14:0/i-13:0) + Coenzyme A; catalyst: 1-acyl-sn-glycerol-3-phosphate acyltransferase epsilon (AGPAT5)
4. PA(i-14:0/i-13:0) + Cytidine triphosphate => CDP-DG(i-14:0/i-13:0) + Pyrophosphate; catalyst: Phosphatidate cytidylyltransferase 2 (CDS2); EC 2.7.7.41
5. CDP-DG(i-14:0/i-13:0) + Glycerol 3-phosphate => Cytidine monophosphate + PGP(i-14:0/i-13:0); catalyst: CDP-diacylglycerol--glycerol-3-phosphate 3-phosphatidyltransferase, mitochondrial (PGS1); EC 2.7.8.5
6. Water + PGP(i-14:0/i-13:0) => PG(i-14:0/i-13:0) + Phosphate; catalyst: Phosphatidylglycerophosphatase and protein-tyrosine phosphatase 1 (PTPMT1)
7. PG(i-14:0/i-13:0) + CDP-DG(i-13:0/i-17:0) => Cytidine monophosphate + CL(i-14:0/i-13:0/i-13:0/i-17:0); catalyst: Cardiolipin synthase (CRLS1)

Linked pathways
Glycolysis via Dihydroxyacetone phosphate

Proteins
Phosphatidate cytidylyltransferase 2 (CDS2, O95674); Cardiolipin synthase (CRLS1, Q9UJA2); CDP-diacylglycerol--glycerol-3-phosphate 3-phosphatidyltransferase, mitochondrial (PGS1, Q32NB8); Glycerol-3-phosphate acyltransferase 1, mitochondrial (GPAM, Q9HCL2); Glycerol-3-phosphate dehydrogenase [NAD(+)], cytoplasmic (GPD1, P21695); Phosphatidylglycerophosphatase and protein-tyrosine phosphatase 1 (PTPMT1, Q8WUK0); 1-acyl-sn-glycerol-3-phosphate acyltransferase epsilon (AGPAT5, Q9NUQ2)

Metabolites
CDP-DG(i-13:0/i-17:0); CDP-DG(i-14:0/i-13:0); CL(i-14:0/i-13:0/i-13:0/i-17:0); Coenzyme A; Cytidine monophosphate; Cytidine triphosphate; Dihydroxyacetone phosphate; Glycerol 3-phosphate; Hydrogen Ion; Isotetradecanoyl-CoA; Isotridecanoyl-CoA; LPA(i-14:0/0:0); NAD; NADH; PA(i-14:0/i-13:0); PG(i-14:0/i-13:0); PGP(i-14:0/i-13:0); Phosphate; Pyrophosphate; Water

References
PMID 16678169, PMID 21173190, PMID 22409430, PMID 18238778, PMID 16460752, PMID 24549054, PMID 7772607, PMID 14702039, PMID 17974005